Fatty acid elongation in Bifidobacterium longum subsp. longum (strain JDM301)
Subsystem of Path2Models BMID000000141775, a genome-scale metabolic model of Bifidobacterium longum subsp. longum (strain JDM301). It holds 1 reaction and 5 genes.
The model assigns no subsystems; reactions are grouped by the KEGG pathway of their KEGG reaction, so a group may be only a fragment of its pathway. Arrows are two-way because the pipeline did not curate directions.

1. Palmitoyl-CoA hydrolase (MNXR1988_i), EC 3.1.2.2, 3.1.2.22
   H2O + palmitoyl-CoA ⇌ H(+) + palmitate + CoA  (intracellular)
   Genes: BLJ_1626 or BLJ_0409 or BLJ_0893 or BLJ_1105 or BLJ_1549
   KEGG R01274